One subsystem of Path2Models BMID000000141302, a genome-scale metabolic model of Corynebacterium variabile (strain DSM 44702 / JCM 12073 / NCIMB 30131): 29 reactions and 52 genes.
The model assigns no subsystems; reactions are grouped by the KEGG pathway of their KEGG reaction, so a group may be only a fragment of its pathway. Arrows are two-way because the pipeline did not curate directions.

reaction | equation | compartment | EC | gene rule | PMID
ATP:L-aspartate 4-phosphotransferase | ATP + L-aspartate(1-) <-> 4-phosphonato-L-aspartic acid(2-) + ADP | intracellular | 2.7.2.4 | CVAR_2500 or MetaCyc_GHOU_2578_MONOMER | -
L-Aspartate-4-semialdehyde:NADP+ oxidoreductase (phosphorylating) | H(+) + 4-phosphonato-L-aspartic acid(2-) + NADPH <-> L-aspartate 4-semialdehyde + NADP(+) + phosphate | intracellular | 1.2.1.11 | CVAR_2499 or MetaCyc_GHOU_2577_MONOMER | -
L-Homoserine:NAD+ oxidoreductase | H(+) + NADH(2-) + L-aspartate 4-semialdehyde <-> L-homoserine zwitterion + NAD(+) | intracellular | 1.1.1.3 | CVAR_1840 | -
ATP:L-homoserine O-phosphotransferase | H(+) + O-phosphonato-L-homoserine(2-) + ADP <-> ATP + L-homoserine zwitterion | intracellular | 2.7.1.39 | CVAR_1839 or MetaCyc_GHOU_1908_MONOMER | -
L-homoserine:NADP+ oxidoreductase | H(+) + L-aspartate 4-semialdehyde + NADPH <-> L-homoserine zwitterion + NADP(+) | intracellular | 1.1.1.3 | CVAR_1840 or MetaCyc_GHOU_1909_MONOMER | -
3-Phospho-D-glycerate:NAD+ 2-oxidoreductase | H(+) + NADH(2-) + 3-phospho-hydroxypyruvate <-> 3-phospho-D-glycerate + NAD(+) | intracellular | 1.1.1.95 | CVAR_1777 or MetaCyc_GHOU_1847_MONOMER | -
2-Phospho-D-glycerate 2,3-phosphomutase | 3-phospho-D-glycerate <-> 2-phospho-D-glycerate | intracellular | 5.4.2.1, 5.4.2.4 | CVAR_0206 or CVAR_0931 or CVAR_1092 or CVAR_2749 or MetaCyc_GHOU_1819_MONOMER or MetaCyc_GHOU_972_MONOMER or MetaCyc_GHOU_2830_MONOMER | -
ATP:(R)-glycerate 3-phosphotransferase | H(+) + 3-phospho-D-glycerate + ADP <-> D-glycerate + ATP | intracellular | 2.7.1.31 | CVAR_0987 or MetaCyc_GHOU_1029_MONOMER | -
dihydrolipoylprotein:NAD+ oxidoreductase | H(+) + NADH(2-) + lipoylprotein <-> dihydrolipoylprotein + NAD(+) | intracellular | 1.8.1.4 | CVAR_0939 or CVAR_2769 | -
S-aminomethyldihydrolipoylprotein:(6S)-tetrahydrofolate aminomethyltransferase (ammonia-forming) | NH4(+) + dihydrolipoylprotein + (6R)-5,10-methylenetetrahydrofolate <-> (6S)-5,6,7,8-tetrahydrofolate + S(8)-aminomethyldihydrolipoylprotein | intracellular | 2.1.2.10 | CVAR_0392 or CVAR_1937 | -
glycine:lipoylprotein oxidoreductase (decarboxylating and acceptor-aminomethylating) | CO(2) + S(8)-aminomethyldihydrolipoylprotein <-> glycine + lipoylprotein | intracellular | 1.4.4.2 | CVAR_0391 | -
5,10-Methylenetetrahydrofolate:glycine hydroxymethyltransferase | (6R)-5,10-methylenetetrahydrofolate + H2O + glycine <-> L-serine + (6S)-5,6,7,8-tetrahydrofolate | intracellular | 2.1.2.1 | CVAR_1937 or CVAR_0392 or MetaCyc_GHOU_2009_MONOMER | -
O-phospho-L-serine phosphohydrolase | H2O + O-phospho-L-serine <-> L-serine + phosphate | intracellular | 3.1.3.2, 3.1.3.26, 3.1.3.3, 3.1.3.8 | CVAR_0725 or MetaCyc_GHOU_757_MONOMER | -
L-serine ammonia-lyase | NH4(+) + pyruvate <-> L-serine | intracellular | 4.2.1.13, 4.3.1.15, 4.3.1.17, 4.3.1.19 | CVAR_2047 or CVAR_1803 or MetaCyc_GHOU_2120_MONOMER | -
L-serine hydro-lyase [adding 1-C-(indol-3-yl)glycerol 3-phosphate; L-tryptophan and glyceraldehyde-3-phosphate-forming] | H2O + D-glyceraldehyde 3-phosphate + L-tryptophan zwitterion <-> L-serine + (1S,2R)-1-C-(indol-3-yl)glycerol 3-phosphate(2-) | intracellular | 4.2.1.20 | CVAR_1212 or CVAR_1213 or MetaCyc_GHOU_1265_MONOMER or MetaCyc_GHOU_1266_MONOMER | -
L-Serine:glyoxylate aminotransferase | L-serine + glyoxylate <-> glycine + 3-hydroxypyruvate | intracellular | 2.6.1.45 | CVAR_1937 or MetaCyc_GHOU_1398_MONOMER | -
sarcosine:oxygen oxidoreductase (demethylating) | H2O + sarcosine + dioxygen <-> hydrogen peroxide + glycine + formaldehyde | intracellular | 1.5.3.1 | MetaCyc_GHOU_1082_MONOMER or MetaCyc_GHOU_2113_MONOMER | -
glycine:oxygen oxidoreductase (deaminating) | H2O + glycine + dioxygen <-> NH4(+) + hydrogen peroxide + glyoxylate | intracellular | 1.4.3.19, 1.4.3.3 | MetaCyc_GHOU_1161_MONOMER | -
L-threonine ammonia-lyase (2-oxobutanoate-forming) | NH4(+) + 2-oxobutanoate <-> L-threonine zwitterion | intracellular | 4.3.1.19 | CVAR_1803 or MetaCyc_GHOU_1873_MONOMER | -
O-phospho-L-homoserine phosphate-lyase (adding water;L-threonine-forming) | O-phosphonato-L-homoserine(2-) + H2O <-> L-threonine zwitterion + phosphate | intracellular | 4.2.3.1, 4.2.99.2 | CVAR_1529 or MetaCyc_GHOU_1587_MONOMER | -
L-threonine:NAD+ oxidoreductase | 2 H(+) + NADH(2-) + L-2-amino-3-oxobutanoate <-> L-threonine zwitterion + NAD(+) | intracellular | 1.1.1.103 | - | -
p-cumic alcohol:NAD+ oxidoreductase | H2O + betaine aldehyde + NAD(+) <-> 2 H(+) + NADH(2-) + betaine | intracellular | 1.2.1.3, 1.2.1.8 | MetaCyc_GHOU_1593_MONOMER | -
Trimethylaminoacetate:L-homosysteine S-methyltransferase | homocysteine zwitterion + betaine <-> N,N-dimethylglycine zwitterion + L-methionine zwitterion | intracellular | 2.1.1.5 | CVAR_0431 or CVAR_0598 or CVAR_0599 or CVAR_1284 | -
L-cystathionine cysteine-lyase (deaminating; 2-oxobutanoate-forming) | H2O + L-cystathionine dizwitterion <-> NH4(+) + 2-oxobutanoate + L-cysteine zwitterion | intracellular | 4.4.1.1 | MetaCyc_GHOU_616_MONOMER | -
aminoacetone:oxygen oxidoreductase(deaminating) | NH4(+) + hydrogen peroxide + methylglyoxal <-> ammonioacetone + H2O + dioxygen | intracellular | 1.4.3.21, 1.4.3.4 | - | -
L-serine hydro-lyase (adding homocysteine; L-cystathionine-forming) | H2O + L-cystathionine dizwitterion <-> homocysteine zwitterion + L-serine | intracellular | 4.2.1.22 | MetaCyc_GHOU_631_MONOMER | -
3-Phosphoserine:2-oxoglutarate aminotransferase | 2-oxoglutarate + O-phospho-L-serine <-> 3-phospho-hydroxypyruvate + L-glutamate | intracellular | 2.6.1.52 | CVAR_0631 or MetaCyc_GHOU_659_MONOMER | -
Creatine amidinohydrolase | H2O + creatine zwitterion <-> urea + sarcosine | intracellular | 3.5.3.3 | - | -
choline:acceptor 1-oxidoreductase | choline + an oxidized electron acceptor <-> AH2 + betaine aldehyde | intracellular | 1.1.99.1 | MetaCyc_GHOU_1592_MONOMER or MetaCyc_GHOU_2766_MONOMER | -

Genes: CVAR_0206, CVAR_0931, CVAR_1092, CVAR_2749, MetaCyc_GHOU_1819_MONOMER, MetaCyc_GHOU_972_MONOMER, MetaCyc_GHOU_2830_MONOMER, CVAR_0987, MetaCyc_GHOU_1029_MONOMER, CVAR_1777, MetaCyc_GHOU_1847_MONOMER, CVAR_2500, MetaCyc_GHOU_2578_MONOMER, CVAR_0631, MetaCyc_GHOU_659_MONOMER, CVAR_0725, MetaCyc_GHOU_757_MONOMER, CVAR_1937, CVAR_0392, MetaCyc_GHOU_2009_MONOMER, CVAR_1803, MetaCyc_GHOU_1873_MONOMER, CVAR_1529, MetaCyc_GHOU_1587_MONOMER, CVAR_2499, MetaCyc_GHOU_2577_MONOMER, CVAR_2047, MetaCyc_GHOU_2120_MONOMER, CVAR_1839, MetaCyc_GHOU_1908_MONOMER, CVAR_0391, CVAR_1840, MetaCyc_GHOU_1909_MONOMER, CVAR_0939, CVAR_2769, CVAR_1212, CVAR_1213, MetaCyc_GHOU_1265_MONOMER, MetaCyc_GHOU_1266_MONOMER, CVAR_0431, CVAR_0598, CVAR_0599, CVAR_1284, MetaCyc_GHOU_1398_MONOMER, MetaCyc_GHOU_616_MONOMER, MetaCyc_GHOU_1593_MONOMER, MetaCyc_GHOU_631_MONOMER, MetaCyc_GHOU_1592_MONOMER, MetaCyc_GHOU_2766_MONOMER, MetaCyc_GHOU_1082_MONOMER, MetaCyc_GHOU_2113_MONOMER, MetaCyc_GHOU_1161_MONOMER

Subsystem: Glycine, serine and threonine metabolism